A KEGG organism pathway
Organism: Sphingobium sp. AntQ-1 (Prokaryotes > Bacteria > Alphaproteobacteria > Sphingobium)
The steps and any description are KEGG's general ones. This genome's genes are matched to them by orthology.
Only part of this genome's gene assignments is listed here.

Reaction sequence 1
1. Pyruvate => (S)-2-Acetolactate. (S)-2-Acetolactate + CO2 <=> 2 Pyruvate (R00226, EC 2.2.1.6). Catalysed by acetolactate synthase I/II/III large subunit: ilvI (sphantq_00286); acetolactate synthase I/III small subunit: ilvH (sphantq_00288).
2. (S)-2-Acetolactate <=> 3-Hydroxy-3-methyl-2-oxobutanoic acid (R05071, EC 1.1.1.86). Catalysed by ketol-acid reductoisomerase: ilvC (sphantq_00289).
3. 3-Hydroxy-3-methyl-2-oxobutanoic acid => (R)-2,3-Dihydroxy-3-methylbutanoate. (R)-2,3-Dihydroxy-3-methylbutanoate + NADP+ <=> 3-Hydroxy-3-methyl-2-oxobutanoic acid + NADPH + H+ (R04440, EC 1.1.1.86). Catalysed by ketol-acid reductoisomerase: ilvC.
  Alternative to steps 2-3: (S)-2-Acetolactate => (R)-2,3-Dihydroxy-3-methylbutanoate. (R)-2,3-Dihydroxy-3-methylbutanoate + NADP+ <=> (S)-2-Acetolactate + NADPH + H+ (R04439, EC 1.1.1.86). Catalysed by ketol-acid reductoisomerase: ilvC.
4. (R)-2,3-Dihydroxy-3-methylbutanoate => 3-Methyl-2-oxobutanoic acid. (R)-2,3-Dihydroxy-3-methylbutanoate <=> 3-Methyl-2-oxobutanoic acid + H2O (R04441, EC 4.2.1.9). Catalysed by dihydroxy-acid dehydratase: ilvD (sphantq_01149).
5. 3-Methyl-2-oxobutanoic acid <=> L-Valine. L-Valine + 2-Oxoglutarate <=> 3-Methyl-2-oxobutanoic acid + L-Glutamate (R01214, EC 2.6.1.42). Catalysed by branched-chain amino acid aminotransferase: ilvE (sphantq_01649).
6. New starting compound: 2-Oxobutanoate => (S)-2-Aceto-2-hydroxybutanoate. Pyruvate + 2-Oxobutanoate <=> (S)-2-Aceto-2-hydroxybutanoate + CO2 (R08648, EC 2.2.1.6). Catalysed by acetolactate synthase I/II/III large subunit: ilvI; acetolactate synthase I/III small subunit: ilvH.
7. (S)-2-Aceto-2-hydroxybutanoate <=> (R)-3-Hydroxy-3-methyl-2-oxopentanoate (R05069, EC 1.1.1.86). Catalysed by ketol-acid reductoisomerase: ilvC.
8. (R)-3-Hydroxy-3-methyl-2-oxopentanoate => (R)-2,3-Dihydroxy-3-methylpentanoate. (R)-2,3-Dihydroxy-3-methylpentanoate + NADP+ <=> (R)-3-Hydroxy-3-methyl-2-oxopentanoate + NADPH + H+ (R05068, EC 1.1.1.86). Catalysed by ketol-acid reductoisomerase: ilvC.
9. (R)-2,3-Dihydroxy-3-methylpentanoate => (S)-3-Methyl-2-oxopentanoic acid. (R)-2,3-Dihydroxy-3-methylpentanoate <=> (S)-3-Methyl-2-oxopentanoic acid + H2O (R05070, EC 4.2.1.9). Catalysed by dihydroxy-acid dehydratase: ilvD.
10. (S)-3-Methyl-2-oxopentanoic acid <=> L-Isoleucine. L-Isoleucine + 2-Oxoglutarate <=> (S)-3-Methyl-2-oxopentanoic acid + L-Glutamate (R02199, EC 2.6.1.42). Catalysed by branched-chain amino acid aminotransferase: ilvE.

Reaction sequence 2
1. Oxaloacetate + Acetyl-CoA => Citrate. Citrate + CoA <=> Acetyl-CoA + H2O + Oxaloacetate (R00351, EC 2.3.3.1). Catalysed by citrate synthase: gltA (sphantq_03464).
2. Citrate => Isocitrate. Citrate <=> cis-Aconitate + H2O (R01325, EC 4.2.1.3). Catalysed by aconitate hydratase 2 / 2-methylisocitrate dehydratase: acnB (sphantq_00825); aconitate hydratase A / 2-methylisocitrate dehydratase: acnA (sphantq_00824). Then: Isocitrate <=> cis-Aconitate + H2O (R01900, EC 4.2.1.3). Catalysed by aconitate hydratase 2 / 2-methylisocitrate dehydratase: acnB; aconitate hydratase A / 2-methylisocitrate dehydratase: acnA. Alternatively: Citrate <=> Isocitrate (R01324, EC 4.2.1.3). Catalysed by aconitate hydratase 2 / 2-methylisocitrate dehydratase: acnB; aconitate hydratase A / 2-methylisocitrate dehydratase: acnA.
3. Isocitrate => 2-Oxoglutarate. Isocitrate + NADP+ <=> Oxalosuccinate + NADPH + H+ (R01899, EC 1.1.1.42). Catalysed by isocitrate dehydrogenase: icd (sphantq_00924). Then: Oxalosuccinate <=> 2-Oxoglutarate + CO2 (R00268, EC 1.1.1.42). Catalysed by isocitrate dehydrogenase: icd. Alternatively: Isocitrate + NADP+ <=> 2-Oxoglutarate + CO2 + NADPH + H+ (R00267, EC 1.1.1.42). Catalysed by isocitrate dehydrogenase: icd.

Reaction sequence 3
1. L-Glutamate => N-Acetyl-L-glutamate. Acetyl-CoA + L-Glutamate <=> CoA + N-Acetyl-L-glutamate (R00259, EC 2.3.1.1). Catalysed by glutamate N-acetyltransferase / amino-acid N-acetyltransferase: oat2 (sphantq_03553).
2. N-Acetyl-L-glutamate => N-Acetyl-L-glutamate 5-phosphate. ATP + N-Acetyl-L-glutamate <=> ADP + N-Acetyl-L-glutamate 5-phosphate (R02649, EC 2.7.2.8). Catalysed by acetylglutamate kinase: argB (sphantq_01340).
3. N-Acetyl-L-glutamate 5-phosphate => N-Acetyl-L-glutamate 5-semialdehyde. N-Acetyl-L-glutamate 5-semialdehyde + Orthophosphate + NADP+ <=> N-Acetyl-L-glutamate 5-phosphate + NADPH + H+ (R03443, EC 1.2.1.38). Catalysed by N-acetyl-gamma-glutamyl-phosphate reductase: argC (sphantq_03189).
4. N-Acetyl-L-glutamate 5-semialdehyde => N-Acetylornithine. N-Acetylornithine + 2-Oxoglutarate <=> N-Acetyl-L-glutamate 5-semialdehyde + L-Glutamate (R02283, EC 2.6.1.11). Catalysed by acetylornithine/N-succinyldiaminopimelate aminotransferase: argD (sphantq_02567).
5. N-Acetylornithine => L-Ornithine. N-Acetylornithine + L-Glutamate <=> L-Ornithine + N-Acetyl-L-glutamate (R02282, EC 2.3.1.35). Catalysed by glutamate N-acetyltransferase / amino-acid N-acetyltransferase: oat2.

Reaction sequence 4
1. 3-Methyl-2-oxobutanoic acid + Acetyl-CoA => alpha-Isopropylmalate. alpha-Isopropylmalate + CoA <=> Acetyl-CoA + 3-Methyl-2-oxobutanoic acid + H2O (R01213, EC 2.3.3.13). Catalysed by 2-isopropylmalate synthase: leuA (sphantq_00292).
2. alpha-Isopropylmalate => (2R,3S)-3-Isopropylmalate. alpha-Isopropylmalate <=> 2-Isopropylmaleate + H2O (R03968, EC 4.2.1.33). Catalysed by 3-isopropylmalate/(R)-2-methylmalate dehydratase large subunit: leuC_1 (sphantq_01232), leuC_2 (sphantq_04745); 3-isopropylmalate/(R)-2-methylmalate dehydratase small subunit: leuD1_1 (sphantq_01230), leuD1_2 (sphantq_04744). Then: (2R,3S)-3-Isopropylmalate <=> 2-Isopropylmaleate + H2O (R04001, EC 4.2.1.33). Catalysed by 3-isopropylmalate/(R)-2-methylmalate dehydratase large subunit: leuC_1, leuC_2; 3-isopropylmalate/(R)-2-methylmalate dehydratase small subunit: leuD1_1, leuD1_2.
3. (2R,3S)-3-Isopropylmalate => 4-Methyl-2-oxopentanoate. (2R,3S)-3-Isopropylmalate + NAD+ <=> (2S)-2-Isopropyl-3-oxosuccinate + NADH + H+ (R04426, EC 1.1.1.85). Catalysed by 3-isopropylmalate dehydrogenase: leuB (sphantq_03693). Then: 4-Methyl-2-oxopentanoate + CO2 <=> (2S)-2-Isopropyl-3-oxosuccinate (R01652). Non-enzymatic.

Reaction sequence 5
1. L-Aspartate => 4-Phospho-L-aspartate. ATP + L-Aspartate <=> ADP + 4-Phospho-L-aspartate (R00480, EC 2.7.2.4). Catalysed by aspartate kinase: lysC (sphantq_02749), ask (sphantq_04066).
2. 4-Phospho-L-aspartate => L-Aspartate 4-semialdehyde. L-Aspartate 4-semialdehyde + Orthophosphate + NADP+ <=> 4-Phospho-L-aspartate + NADPH + H+ (R02291, EC 1.2.1.11). Catalysed by aspartate-semialdehyde dehydrogenase: asd2 (sphantq_03572).
3. L-Aspartate 4-semialdehyde => L-2,4-Diaminobutanoate. L-Glutamate + L-Aspartate 4-semialdehyde <=> 2-Oxoglutarate + L-2,4-Diaminobutanoate (R06977, EC 2.6.1.76). Catalysed by diaminobutyrate-2-oxoglutarate transaminase: ectB (sphantq_04069).
4. L-2,4-Diaminobutanoate => N(gamma)-Acetyldiaminobutyrate. L-2,4-Diaminobutanoate + Acetyl-CoA <=> N(gamma)-Acetyldiaminobutyrate + CoA (R06978, EC 2.3.1.178). Catalysed by L-2,4-diaminobutyric acid acetyltransferase: ectA (sphantq_04070).
5. N(gamma)-Acetyldiaminobutyrate => Ectoine. N(gamma)-Acetyldiaminobutyrate <=> H2O + Ectoine (R06979, EC 4.2.1.108). Catalysed by L-ectoine synthase: ectC (sphantq_04068).

Reaction sequence 6
1. Pyruvate + Thiamin diphosphate => 2-(alpha-Hydroxyethyl)thiamine diphosphate. Pyruvate + Thiamin diphosphate <=> 2-(alpha-Hydroxyethyl)thiamine diphosphate + CO2 (R00014, EC 1.2.4.1, 2.2.1.6). Catalysed by pyruvate dehydrogenase E1 component subunit alpha: acoA (sphantq_00303); pyruvate dehydrogenase E1 component subunit beta: dxs_1 (sphantq_00302); acetolactate synthase I/II/III large subunit: ilvI; acetolactate synthase I/III small subunit: ilvH.
2. 2-(alpha-Hydroxyethyl)thiamine diphosphate + Enzyme N6-(lipoyl)lysine <=> [Dihydrolipoyllysine-residue acetyltransferase] S-acetyldihydrolipoyllysine + Thiamin diphosphate (R03270, EC 1.2.4.1). Catalysed by pyruvate dehydrogenase E1 component subunit alpha: acoA; pyruvate dehydrogenase E1 component subunit beta: dxs_1.
3. [Dihydrolipoyllysine-residue acetyltransferase] S-acetyldihydrolipoyllysine => Acetyl-CoA + Enzyme N6-(dihydrolipoyl)lysine. Acetyl-CoA + Enzyme N6-(dihydrolipoyl)lysine <=> CoA + [Dihydrolipoyllysine-residue acetyltransferase] S-acetyldihydrolipoyllysine (R02569, EC 2.3.1.12). Catalysed by pyruvate dehydrogenase E2 component (dihydrolipoyllysine-residue acetyltransferase): pdhC (sphantq_03642).
  Alternative to steps 1-3: Pyruvate => Acetyl-CoA. Pyruvate + CoA + NAD+ <=> Acetyl-CoA + CO2 + NADH + H+ (R00209, EC 1.2.1.104). Catalysed by pyruvate dehydrogenase E1 component subunit alpha: acoA; pyruvate dehydrogenase E1 component subunit beta: dxs_1; dihydrolipoyl dehydrogenase: lpd3 (sphantq_02647), lpd (sphantq_03640); pyruvate dehydrogenase E2 component (dihydrolipoyllysine-residue acetyltransferase): pdhC. Alternatively: 2 Reduced ferredoxin + Acetyl-CoA + CO2 + 2 H+ <=> 2 Oxidized ferredoxin + Pyruvate + CoA (R01196, EC 1.2.7.1). Catalysed by pyruvate-ferredoxin/flavodoxin oxidoreductase: nifJ (sphantq_00526). Alternatively: Pyruvate + CoA + Oxidized flavodoxin <=> Acetyl-CoA + CO2 + Reduced flavodoxin (R10866, EC 1.2.8.1). Catalysed by pyruvate-ferredoxin/flavodoxin oxidoreductase: nifJ.
4. Enzyme N6-(dihydrolipoyl)lysine => Enzyme N6-(lipoyl)lysine. Enzyme N6-(dihydrolipoyl)lysine + NAD+ <=> Enzyme N6-(lipoyl)lysine + NADH + H+ (R07618, EC 1.8.1.4). Catalysed by dihydrolipoyl dehydrogenase: lpd3, lpd.

Reaction sequence 7 (genes listed for only part of it)
1. Pyruvate => (R)-2-Methylmalate. Reaction R07399.
2. (R)-2-Methylmalate => 2-Methylmaleate. (R)-2-Methylmalate <=> 2-Methylmaleate + H2O (R03896, EC 4.2.1.35). Catalysed by 3-isopropylmalate/(R)-2-methylmalate dehydratase large subunit: leuC_1, leuC_2; 3-isopropylmalate/(R)-2-methylmalate dehydratase small subunit: leuD1_1, leuD1_2.
3. 2-Methylmaleate => D-erythro-3-Methylmalate. 2-Methylmaleate + H2O <=> D-erythro-3-Methylmalate (R03898, EC 4.2.1.35). Catalysed by 3-isopropylmalate/(R)-2-methylmalate dehydratase large subunit: leuC_1, leuC_2; 3-isopropylmalate/(R)-2-methylmalate dehydratase small subunit: leuD1_1, leuD1_2.
4. D-erythro-3-Methylmalate => 2-Oxobutanoate. 2-Oxobutanoate + CO2 + NADH + H+ <=> D-erythro-3-Methylmalate + NAD+ (R00994, EC 1.1.1.85). Catalysed by 3-isopropylmalate dehydrogenase: leuB.

Further reactions
  2-Oxoglutarate => Succinyl-CoA. 2-Oxoglutarate + CoA + NAD+ <=> Succinyl-CoA + CO2 + NADH + H+ (R08549, EC 1.2.1.105). Catalysed by 2-oxoglutarate dehydrogenase E1 component: sucA (sphantq_02645); dihydrolipoyl dehydrogenase: lpd3, lpd; 2-oxoglutarate dehydrogenase E2 component (dihydrolipoamide succinyltransferase): sucB (sphantq_02646).
  2-Oxoadipate => Glutaryl-CoA. 2-Oxoadipate + CoA + NAD+ <=> Glutaryl-CoA + CO2 + NADH + H+ (R01933, EC 1.2.1.-). Catalysed by dihydrolipoyl dehydrogenase: lpd3, lpd; 2-oxoglutarate dehydrogenase E2 component (dihydrolipoamide succinyltransferase): sucB.
  3-Methyl-2-oxobutanoic acid => 2-Methylpropanoyl-CoA. 3-Methyl-2-oxobutanoic acid + CoA + NAD+ <=> 2-Methylpropanoyl-CoA + CO2 + NADH + H+ (R01210, EC 1.2.1.25). Catalysed by 2-oxoisovalerate dehydrogenase E1 component subunit alpha: bkdA1 (sphantq_03412); 2-oxoisovalerate dehydrogenase E1 component subunit beta: bkdA2 (sphantq_03413); dihydrolipoyl dehydrogenase: lpd3, lpd.
  2-Oxobutanoate <=> (S)-2-Aminobutanoate. (S)-2-Aminobutanoate + 2-Oxoglutarate <=> 2-Oxobutanoate + L-Glutamate (R10991, EC 2.6.1.42). Catalysed by branched-chain amino acid aminotransferase: ilvE.
  (S)-3-Methyl-2-oxopentanoic acid => (S)-2-Methylbutanoyl-CoA. (S)-3-Methyl-2-oxopentanoic acid + CoA + NAD+ <=> (S)-2-Methylbutanoyl-CoA + CO2 + NADH + H+ (R03171, EC 1.2.1.25). Catalysed by 2-oxoisovalerate dehydrogenase E1 component subunit alpha: bkdA1; 2-oxoisovalerate dehydrogenase E1 component subunit beta: bkdA2; dihydrolipoyl dehydrogenase: lpd3, lpd.
  alpha-Isopropylmalate => (2R,3S)-3-Isopropylmalate. (2R,3S)-3-Isopropylmalate <=> alpha-Isopropylmalate (R10170, EC 4.2.1.33). Catalysed by 3-isopropylmalate/(R)-2-methylmalate dehydratase large subunit: leuC_1, leuC_2; 3-isopropylmalate/(R)-2-methylmalate dehydratase small subunit: leuD1_1, leuD1_2.
  (2R,3S)-3-Isopropylmalate => 4-Methyl-2-oxopentanoate. (2R,3S)-3-Isopropylmalate + NAD+ <=> 4-Methyl-2-oxopentanoate + CO2 + NADH + H+ (R10052, EC 1.1.1.85). Catalysed by 3-isopropylmalate dehydrogenase: leuB.
  4-Methyl-2-oxopentanoate <=> L-Leucine. L-Leucine + 2-Oxoglutarate <=> 4-Methyl-2-oxopentanoate + L-Glutamate (R01090, EC 2.6.1.42). Catalysed by branched-chain amino acid aminotransferase: ilvE.
  4-Methyl-2-oxopentanoate => 3-Methylbutanoyl-CoA. 4-Methyl-2-oxopentanoate + CoA + NAD+ <=> 3-Methylbutanoyl-CoA + CO2 + NADH + H+ (R01651, EC 1.2.1.25). Catalysed by 2-oxoisovalerate dehydrogenase E1 component subunit alpha: bkdA1; 2-oxoisovalerate dehydrogenase E1 component subunit beta: bkdA2; dihydrolipoyl dehydrogenase: lpd3, lpd.
  2-(2'-Methylthio)ethylmalic acid <=> 3-(2'-Methylthio)ethylmalic acid (R08620, EC 4.2.1.170). Catalysed by 3-isopropylmalate/(R)-2-methylmalate dehydratase large subunit: leuC_1, leuC_2.
  Links 2-Oxo-5-methylthiopentanoic acid and Homomethionine. 2-Oxo-5-methylthiopentanoic acid + L-Amino acid <=> Homomethionine + 2-Oxo acid (R08622, EC 2.6.1.-). Catalysed by branched-chain amino acid aminotransferase: ilvE.
  2-(3'-Methylthio)propylmalic acid <=> 3-(3'-Methylthio)propylmalic acid (R08624, EC 4.2.1.170). Catalysed by 3-isopropylmalate/(R)-2-methylmalate dehydratase large subunit: leuC_1, leuC_2.
  Links 2-Oxo-6-methylthiohexanoic acid and Dihomomethionine. 2-Oxo-6-methylthiohexanoic acid + L-Amino acid <=> Dihomomethionine + 2-Oxo acid (R08626, EC 2.6.1.-). Catalysed by branched-chain amino acid aminotransferase: ilvE.
  2-(4'-Methylthio)butylmalic acid <=> 3-(4'-Methylthio)butylmalic acid (R08628, EC 4.2.1.170). Catalysed by 3-isopropylmalate/(R)-2-methylmalate dehydratase large subunit: leuC_1, leuC_2.
  2-(5'-Methylthio)pentylmalic acid <=> 3-(5'-Methylthio)pentylmalic acid (R08634, EC 4.2.1.170). Catalysed by 3-isopropylmalate/(R)-2-methylmalate dehydratase large subunit: leuC_1, leuC_2.
  2-(6'-Methylthio)hexylmalic acid <=> 3-(6'-Methylthio)hexylmalic acid (R08641, EC 4.2.1.170). Catalysed by 3-isopropylmalate/(R)-2-methylmalate dehydratase large subunit: leuC_1, leuC_2.
  2-(7'-Methylthio)heptylmalic acid <=> 3-(7'-Methylthio)heptylmalic acid (R08645, EC 4.2.1.170). Catalysed by 3-isopropylmalate/(R)-2-methylmalate dehydratase large subunit: leuC_1, leuC_2.

Name of this pathway: 2-Oxocarboxylic acid metabolism - Sphingobium sp. AntQ-1
KEGG pathway spag01210
Class: Pathway map

Modules complete in this genome
  Valine/isoleucine biosynthesis, pyruvate => valine / 2-oxobutanoate => isoleucine (M00019)
  Ornithine biosynthesis, glutamate => ornithine (M00028)
  Ectoine biosynthesis, aspartate => ectoine (M00033)
  Citrate cycle, first carbon oxidation, oxaloacetate => 2-oxoglutarate (M00010)
  Citrate cycle, second carbon oxidation, 2-oxoglutarate => oxaloacetate (M00011)
  Leucine biosynthesis, 2-oxoisovalerate => 2-oxoisocaproate (M00432)
  Pyruvate oxidation, pyruvate => acetyl-CoA (M00307)
